Nitrogen metabolism in an organism or community that the file does not name
Subsystem of bin21.fa_assembly.RAST.mdl (vicru93/Community-scale-metabolic-modelling-in-AD), a genome-scale metabolic model of an organism or community that the file does not name. It holds 3 reactions and 4 genes.
The model file names no subsystems; reactions are grouped by the subsystem or pathway that their identifiers have in BiGG, VMH, KEGG or MetaCyc, so a group may be only a fragment of its pathway.

reaction | equation | compartment | EC | gene rule | PMID
rxn00102_c0: carbonate hydro-lyase (carbon-dioxide-forming) | H+ + H2CO3 <=> H2O + CO2 | cytosol | 4.2.1.1 | bin21.fa_assembly.RAST.CDS.52 and bin21.fa_assembly.RAST.CDS.453 and bin21.fa_assembly.RAST.CDS.453_mRNA and bin21.fa_assembly.RAST.CDS.52_mRNA | -
rxn05064_c0: carbamate hydro-lyase | 2 H+ + Carbamate => CO2 + NH3 | cytosol | 4.2.1.104, 3.5.1.110 | - | -
rxn13647_c0: nitrite Reductase (Ubiquinole-8, periplasm) | 2 H+ + Nitrite + 3 Ubiquinol-8 => 2 H2O + NH3 + 3 Ubiquinone-8 | cytosol | - | - | -